Chlorocyclohexane and chlorobenzene degradation in Rothia mucilaginosa ATCC 25296
Subsystem of 553201.3 (emmamglass/ProbioticsAndWomensHealth), a genome-scale metabolic model of Rothia mucilaginosa ATCC 25296. It holds 9 reactions and 2 genes.
The model file names no subsystems; reactions are grouped by the subsystem or pathway that their identifiers have in BiGG, VMH, KEGG or MetaCyc, so a group may be only a fragment of its pathway.
The model names genes by KEGG entries, such as llu:AKJ09_01258. These are probably homologs, not this organism's own genes.

1. 4-carboxymethylenebut-2-en-4-olide lactonohydrolase, EC 3.1.1.45
   trans-4-Carboxymethylenebut-2-en-4-olide + H2O <=> Maleylacetate + H+  (cytosol)
   Genes: llu:AKJ09_01258

2. 4-Carboxymethylenebut-2-en-4-olide lactonohydrolase, EC 3.1.1.45
   4-Carboxymethylenebut-2-en-4-olide + H2O <=> H+ + Maleylacetate  (cytosol)
   Genes: llu:AKJ09_01258

3. 4-carboxymethylenebut-2-en-4-olide lactonohydrolase, EC 3.1.1.45
   2,5-Dichloro-carboxymethylenebut-2-en-4-olide + H2O => 2,5-Dichloro-4-oxohex-2-enedioate + H+  (cytosol)
   Genes: llu:AKJ09_01258

4. 2,3,5-trichlorodienelactone lactonohydrolase, EC 3.1.1.45
   2,3,5-Trichlorodienelactone + H2O => 2,3,5-Trichloromaleylacetate + H+  (cytosol)
   Genes: llu:AKJ09_01258

5. Protoanemonin lactonohydrolase, EC 3.1.1.45
   Protoanemonin + H2O <=> cis-Acetylacrylate + H+  (cytosol)
   Genes: llu:AKJ09_01258

6. 1,3,4,6-Tetrachloro-1,4-cyclohexadiene chlorohydrolase, EC 3.8.1.5
   1,3,4,6-Tetrachloro-1,4-cyclohexadiene + H2O <=> H+ + Cl- + 2,4,5-Trichloro-2,5-cyclohexadiene-1-ol  (cytosol)
   Genes: dia:Dtpsy_1592

7. LINB2-RXN, EC 3.8.1.5
   2,4,5-Trichloro-2,5-cyclohexadiene-1-ol + H2O <=> Cl- + 2,5-Dichloro-2,5-cyclohexadiene-1,4-diol + H+  (cytosol)
   Genes: dia:Dtpsy_1592

8. beta-hexachlorocyclohexane halidohydrolase, EC 3.8.1.5
   beta-BHC + H2O <=> beta-2,3,4,5,6-Pentachlorocyclohexanol + H+ + Cl-  (cytosol)
   Genes: dia:Dtpsy_1592

9. beta-2,3,4,5,6-Pentachlorocyclohexanol halidohydrolase, EC 3.8.1.5
   H2O + beta-2,3,4,5,6-Pentachlorocyclohexanol <=> beta-2,3,5,6-Tetrachloro-1,4-cyclohexanediol + H+ + Cl-  (cytosol)
   Genes: dia:Dtpsy_1592